Cardiolipin Biosynthesis CL(i-12:0/18:2(9Z,11Z)/20:0/i-20:0) (SMP0702391)

Organism: Rattus norvegicus
Category: Metabolite Pathway / Metabolic
Propagated by homology from SMP0242104

Summary
Cardiolipin (CL) is an important component of the inner mitochondrial membrane where it constitutes about 20% of the total lipid composition. It is essential for the optimal function of numerous enzymes that are involved in mitochondrial energy metabolism (Wikipedia). Cardiolipin biosynthesis occurs mainly in the mitochondria, but there also exists an alternative synthesis route for CDP-diacylglycerol that takes place in the endoplasmic reticulum. This second route may supplement this pathway. All membrane-localized enzymes are coloured dark green in the image. First, dihydroxyacetone phosphate (or glycerone phosphate) from glycolysis is used by the cytosolic enzyme glycerol-3-phosphate dehydrogenase [NAD(+)] to synthesize sn-glycerol 3-phosphate. Second, the mitochondrial outer membrane enzyme glycerol-3-phosphate acyltransferase esterifies an acyl-group to the sn-1 position of sn-glycerol 3-phosphate to form 1-acyl-sn-glycerol 3-phosphate (lysophosphatidic acid or LPA). Third, the enzyme 1-acyl-sn-glycerol-3-phosphate acyltransferase converts LPA into phosphatidic acid (PA or 1,2-diacyl-sn-glycerol 3-phosphate) by esterifying an acyl-group to the sn-2 position of the glycerol backbone. PA is then transferred to the inner mitochondrial membrane to continue cardiolipin synthesis. Fourth, magnesium-dependent phosphatidate cytidylyltransferase catalyzes the conversion of PA into CDP-diacylglycerol. Fifth, CDP-diacylglycerol--glycerol-3-phosphate 3-phosphatidyltransferase synthesizes phosphatidylglycerophosphate (PGP). Sixth, phosphatidylglycerophosphatase and protein-tyrosine phosphatase dephosphorylates PGP to form phosphatidylglycerol (PG). Last, cardiolipin synthase catalyzes the synthesis of cardiolipin by transferring a phosphatidyl group from a second CDP-diacylglycerol to PG. It requires a divalent metal cation cofactor.

References
PMID 15057822, PMID 22673903, PMID 15489334, PMID 15632090